AGORA2 Clostridium hathewayi DSM 13479: Glyoxylate and dicarboxylate metabolism
Organism: Clostridium hathewayi DSM 13479
10 reactions and 12 genes.

reaction | equation | compartment | EC | gene rule | PMID
Formate Dehydrogenase | Formate + NAD+ → CO2 + NADH | cytosol | 1.2.1.2 | g.26553.CDS.5206 | -
Glycoaldehyde:CO2 ligase | CO2 + glycolaldehyde → H+ + 3-hydroxypyruvate | cytosol | 4.1.1.40 | g.26553.CDS.3320 or g.26553.CDS.3663 | -
Glycolate dehydrogenase (NAD) | glyoxylate + H+ + NADH → glycolate + NAD+ | cytosol | 1.1.1.26 | (g.26553.CDS.1212 and g.26553.CDS.1212) or g.26553.CDS.1212 | -
Glycolate Dehydrogenase (NADP) | glyoxylate + H+ + NADPH → glycolate + NADP+ | cytosol | 1.1.1.79 | g.26553.CDS.1212 and g.26553.CDS.1212 | -
lacaldehyde reductase (S-propane-1,2-diol forming) | H+ + (S)-lactaldehyde + NADH ⇌ (S)-propane-1,2-diol + NAD+ | cytosol | 1.1.1.77 | g.26553.CDS.3443 or g.26553.CDS.3443 | -
Phosphoglycolate Phosphatase | 2-phosphonatoglycolate(3-) + H2O → glycolate + phosphate | cytosol | 3.1.3.18 | g.26553.CDS.3665 or g.26553.CDS.4083 | -
L(+)-tartrate dehydratase | L-tartrate → H2O + Oxaloacetate | cytosol | 4.2.1.32 | g.26553.CDS.1243 or g.26553.CDS.1833 | -
tartronate semialdehyde reductase irreversible | 2-Hydroxy-3-oxopropanoate + H+ + NADH → D-glycerate + NAD+ | cytosol | - | g.26553.CDS.743 or g.26553.CDS.743 | -
Glycerate Kinase | ATP + D-glycerate → D-Glycerate 2-phosphate + ADP + H+ | cytosol | 2.7.1.165, 2.7.1.31 | g.26553.CDS.4314 or g.26553.CDS.2869 | -
tartronate semialdehyde reductase, NADP | 2-Hydroxy-3-oxopropanoate + H+ + NADPH ⇌ D-glycerate + NADP+ | cytosol | 1.1.1.60 | g.26553.CDS.743 or g.26553.CDS.743 | -